One subsystem of SRR9274743.asm1 (Gibbons-Lab/2021_microbiome_course_data), a genome-scale metabolic model of an organism or community that the file does not name: 32 reactions and 17 genes.
The model file names no subsystems; reactions are grouped by the subsystem or pathway that their identifiers have in BiGG, VMH, KEGG or MetaCyc, so a group may be only a fragment of its pathway.

- D-Alanyl-D-alanine + H2O -> 2 D-Alanine in the cytosol. D-alanine-D-alanine dipeptidase (EC 3.4.13.22), encoded by k141_866_83.
- L-alanine-L-glutamate + H2O -> L-Alanine + L-Glutamate in the cytosol. L-alanyl-gamma-L-glutamate peptidase (EC 3.4.13.18), encoded by k141_411_89 or k141_924_2.
- H2O + Two disacharide linked murein units, pentapeptide crosslinked tetrapeptide (A2pm->D-ala) (middle of chain) -> Two linked disacharide pentapeptide and tetrapeptide murein units (uncrosslinked, middle of chain) in the periplasm. Murein D,D-endopeptidase (murein5px4p) (periplasm), encoded by k141_1849_4 or k141_924_19.
- H2O + Three disacharide linked murein units (tetrapeptide crosslinked tetrapeptide (A2pm->D-ala) & tetrapeptide corsslinked tetrapeptide (A2pm->D-ala)) (middle of chain) -> Three disacharide linked murein units (tetrapeptide crosslinked tetrapeptide (A2pm->D-ala), one uncrosslinked tetrapaptide) (middle of chain) in the periplasm. Murein D,D-endopeptidase (murein4px4px4p) (periplasm), encoded by k141_1849_4 or k141_924_19.
- Three disacharide linked murein units (tetrapeptide crosslinked tetrapeptide (A2pm->D-ala), one uncrosslinked tetrapaptide) (middle of chain) -> N-Acetyl-D-glucosamine(anhydrous)N-Acetylmuramyl-tetrapeptide + Two disacharide linked murein units, tetrapeptide corsslinked tetrapeptide (A2pm->D-ala) (middle of chain) in the periplasm. Murein lytic transglycosylase (murein4px4p4p) (periplasm), encoded by k141_1192_117 or k141_1220_37 or k141_1795_105 or k141_924_16.
- N-Acetyl-D-glucosamine(anhydrous)N-Acetylmuramyl-tetrapeptide + H2O -> L-alanine-D-glutamate-meso-2,6-diaminoheptanedioate-D-alanine + N-Acetyl-D-glucosamine(anhydrous)N-Acetylmuramic acid in the periplasm. N-Acetyl-D-glucosamine(anhydrous)N-Acetylmuramyl-tetrapeptide amidase (periplasm), encoded by k141_1362_31.
- L-alanine-D-glutamate-meso-2,6-diaminoheptanedioate-D-alanine + H2O -> L-alanine-D-glutamate-meso-2,6-diaminoheptanedioate + D-Alanine in the periplasm. Tetrapeptide L,D-carboxypeptidase (periplasm), encoded by k141_1849_4.
- L-alanine-D-glutamate-meso-2,6-diaminoheptanedioate [periplasm] + ATP [cytosol] + H2O [cytosol] -> L-alanine-D-glutamate-meso-2,6-diaminoheptanedioate [cytosol] + ADP [cytosol] + H+ [cytosol] + Phosphate [cytosol]. Tripeptide (LalaDgluMdap) transport via ABC system (periplasm), encoded by k141_475_24.
- L-alanine-D-glutamate-meso-2,6-diaminoheptanedioate + ATP + UDP-N-acetylmuramate -> ADP + H+ + Phosphate + UDP-N-acetylmuramoyl-L-alanyl-D-gamma-glutamyl-meso-2,6-diaminopimelate in the cytosol. UDP-N-acetylmuramate:L-alanyl-gamma-D-glutamyl-meso-diaminopimelate ligase, encoded by k141_721_52.
- L-alanine-D-glutamate-meso-2,6-diaminoheptanedioate-D-alanine [periplasm] + ATP [cytosol] + H2O [cytosol] -> L-alanine-D-glutamate-meso-2,6-diaminoheptanedioate-D-alanine [cytosol] + ADP [cytosol] + H+ [cytosol] + Phosphate [cytosol]. Tetrapeptide (LalaDgluMdapDala) transport via ABC system (periplasm), encoded by k141_475_24.
- L-alanine-D-glutamate-meso-2,6-diaminoheptanedioate-D-alanine + ATP + UDP-N-acetylmuramate -> ADP + H+ + Phosphate + UDP-N-acetylmuramoyl-L-alanyl-D-gamma-glutamyl-meso-2,6-diaminopimelate-D-alanine in the cytosol. UDP-N-acetylmuramate:L-alanyl-gamma-D-glutamyl-meso-diaminopimelate-D-alanine ligase, encoded by k141_721_52.
- H2O + UDP-N-acetylmuramoyl-L-alanyl-D-gamma-glutamyl-meso-2,6-diaminopimelate-D-alanine -> D-Alanine + UDP-N-acetylmuramoyl-L-alanyl-D-gamma-glutamyl-meso-2,6-diaminopimelate in the cytosol. UDP-N-acetylmuramoyl-L-alanyl-D-gamma-glutamyl-meso-2,6-diaminopimelate-D-alanine L,D-carboxypeptidase, no gene assigned.
- N-Acetyl-D-glucosamine(anhydrous)N-Acetylmuramic acid [periplasm] + H+ [periplasm] -> N-Acetyl-D-glucosamine(anhydrous)N-Acetylmuramic acid [cytosol] + H+ [cytosol]. GlcNAc-anhMurNAc transport in via proton symport (periplasm), encoded by k141_559_15.
- N-Acetyl-D-glucosamine(anhydrous)N-Acetylmuramic acid + H2O -> N-Acetyl-D-glucosamine + 1,6-anhydrous-N-Acetylmuramate in the cytosol. N-Acetyl-D-glucosamine(anhydrous)N-Acetylmuramyl beta -1,4-N-acetylglucosaminidase, no gene assigned.
- N-Acetyl-D-glucosamine + ATP -> N-Acetyl-D-glucosamine 6-phosphate + ADP + H+ in the cytosol. N-acetylglucosamine kinase (EC 2.7.1.59), no gene assigned.
- 1,6-anhydrous-N-Acetylmuramate + ATP + H2O -> N-acetylmuramate 6-phosphate + ADP + H+ in the cytosol. 1,6-anhydrous-N-Acetylmuramate kinase, no gene assigned.
- N-Acetyl-D-glucosamine(anhydrous)N-Acetylmuramyl-tetrapeptide + H2O -> D-Alanine + N-Acetyl-D-glucosamine(anhydrous)N-Acetylmuramyl-tripeptide in the periplasm. N-Acetyl-D-glucosamine(anhydrous)N-Acetylmuramyl-tetrapeptide L,D-carboxypeptidase (periplasmic), encoded by k141_1849_4.
- N-Acetyl-D-glucosamine(anhydrous)N-Acetylmuramyl-tripeptide + H2O -> L-alanine-D-glutamate-meso-2,6-diaminoheptanedioate + N-Acetyl-D-glucosamine(anhydrous)N-Acetylmuramic acid in the periplasm. N-Acetyl-D-glucosamine(anhydrous)N-Acetylmuramyl-tripeptide amidase (periplasm), encoded by k141_1362_31.
- N-Acetyl-D-glucosamine(anhydrous)N-Acetylmuramyl-tripeptide [periplasm] + H+ [periplasm] -> N-Acetyl-D-glucosamine(anhydrous)N-Acetylmuramyl-tripeptide [cytosol] + H+ [cytosol]. GlcNAc-anhMurNAc tripeptide transport in via proton symport (periplasm), encoded by k141_559_15.
- N-Acetyl-D-glucosamine(anhydrous)N-Acetylmuramyl-tripeptide + H2O -> L-alanine-D-glutamate-meso-2,6-diaminoheptanedioate + N-Acetyl-D-glucosamine(anhydrous)N-Acetylmuramic acid in the cytosol. N-Acetyl-D-glucosamine(anhydrous)N-Acetylmuramyl-tripeptide amidase, encoded by k141_1362_31.
- N-Acetyl-D-glucosamine(anhydrous)N-Acetylmuramyl-tripeptide + H2O -> N-Acetyl-D-glucosamine + 1,6-anhydrous-N-Acetylmuramyl-tripeptide in the cytosol. N-Acetyl-D-glucosamine(anhydrous)N-Acetylmuramyl-tripeptide beta -1,4-N-acetylglucosaminidase, no gene assigned.
- 1,6-anhydrous-N-Acetylmuramyl-tripeptide + H2O -> L-alanine-D-glutamate-meso-2,6-diaminoheptanedioate + 1,6-anhydrous-N-Acetylmuramate in the cytosol. Anhydrous-N-Acetylmuramyl-tripeptide amidase, encoded by k141_1362_31.
- N-Acetyl-D-glucosamine(anhydrous)N-Acetylmuramyl-tetrapeptide [periplasm] + H+ [periplasm] -> N-Acetyl-D-glucosamine(anhydrous)N-Acetylmuramyl-tetrapeptide [cytosol] + H+ [cytosol]. GlcNAc-anhMurNAc tetrapeptide transport in via proton symport (periplasm), encoded by k141_559_15.
- N-Acetyl-D-glucosamine(anhydrous)N-Acetylmuramyl-tetrapeptide + H2O -> L-alanine-D-glutamate-meso-2,6-diaminoheptanedioate-D-alanine + N-Acetyl-D-glucosamine(anhydrous)N-Acetylmuramic acid in the cytosol. N-Acetyl-D-glucosamine(anhydrous)N-Acetylmuramyl-tetrapeptide amidase, encoded by k141_1362_31.
- N-Acetyl-D-glucosamine(anhydrous)N-Acetylmuramyl-tetrapeptide + H2O -> N-Acetyl-D-glucosamine + 1,6-anhydrous-N-Acetylmuramyl-tetrapeptide in the cytosol. N-Acetyl-D-glucosamine(anhydrous)N-Acetylmuramyl-tetrapeptide beta -1,4-N-acetylglucosaminidase, no gene assigned.
- 1,6-anhydrous-N-Acetylmuramyl-tetrapeptide + H2O -> L-alanine-D-glutamate-meso-2,6-diaminoheptanedioate-D-alanine + 1,6-anhydrous-N-Acetylmuramate in the cytosol. Anhydrous-N-Acetylmuramyl-tetrapeptide amidase, encoded by k141_1362_31.
- H2O + Two disacharide linked murein units, tetrapeptide corsslinked tetrapeptide (A2pm->D-ala) (middle of chain) -> Two linked disacharide tetrapeptide murein units (uncrosslinked, middle of chain) in the periplasm. Murein D,D-endopeptidase (murein4px4p) (periplasm), encoded by k141_1849_4 or k141_924_19.
- Two linked disacharide tetrapeptide murein units (uncrosslinked, middle of chain) -> 2 N-Acetyl-D-glucosamine(anhydrous)N-Acetylmuramyl-tetrapeptide in the periplasm. Murein lytic transglycosylase (murein4p4p) (periplasm), encoded by k141_1192_117 or k141_1220_37 or k141_1795_105 or k141_924_16.
- H2O + Two disacharide linked murein units, tripeptide crosslinked tripeptide (A2pm->A2pm) (middle of chain) -> Two linked disacharide tripeptide murein units (uncrosslinked, middle of chain) in the periplasm. Murein L,D-endopeptidase (murein3px3p) (periplasm), encoded by k141_1236_8 or k141_1570_10 or k141_594_62 or k141_857_9 or k141_924_19.
- Two linked disacharide tripeptide murein units (uncrosslinked, middle of chain) -> 2 N-Acetyl-D-glucosamine(anhydrous)N-Acetylmuramyl-tripeptide in the periplasm. Murein lytic transglycosylase (murein3p3p) (periplasm), encoded by k141_1192_117 or k141_1220_37 or k141_1795_105 or k141_924_16.
- H2O + Two disacharide linked murein units, pentapeptide corsslinked tripeptide (A2pm->A2pm) (middle of chain) -> Two linked disacharide pentapeptide and tripeptide murein units (uncrosslinked, middle of chain) in the periplasm. Murein L,D-endopeptidase (murein5px3p) (periplasm), encoded by k141_1236_8 or k141_1570_10 or k141_594_62 or k141_857_9 or k141_924_19.
- Two linked disacharide tetrapeptide and tripeptide murein units (uncrosslinked, middle of chain) -> N-Acetyl-D-glucosamine(anhydrous)N-Acetylmuramyl-tripeptide + N-Acetyl-D-glucosamine(anhydrous)N-Acetylmuramyl-tetrapeptide in the periplasm. Murein lytic transglycosylase (murein4p3p) (periplasm), encoded by k141_1192_117 or k141_1220_37 or k141_1795_105 or k141_924_16.

Subsystem: Murein Recycling